One subsystem of Path2Models BMID000000141458, a genome-scale metabolic model of Campylobacter jejuni subsp. doylei (strain ATCC BAA-1458 / RM4099 / 269.97): 3 reactions and 3 genes.
The model assigns no subsystems; reactions are grouped by the KEGG pathway of their KEGG reaction, so a group may be only a fragment of its pathway. Arrows are two-way because the pipeline did not curate directions.

1. D-Ribulose-5-phosphate 3-epimerase, EC 5.1.3.1
   D-xylulose 5-phosphate(2-) <=> D-ribulose 5-phosphate(2-)  (intracellular)
   Genes: JJD26997_1488

2. UTP:alpha-D-glucose-1-phosphate uridylyltransferase, EC 2.7.7.9
   H(+) + diphosphate(3-) + UDP-D-glucose(2-) <=> H(+) + UTP (3-) + alpha-D-glucose 1-phosphate(2-)  (intracellular)
   Genes: JJD26997_1888

3. D-altronate hydro-lyase (2-dehydro-3-deoxy-D-gluconate-forming), EC 4.2.1.7
   H2O + 2-dehydro-3-deoxy-D-gluconate <=> D-altronate  (intracellular)
   Genes: JJD26997_1451

Genes: JJD26997_1488, JJD26997_1888, JJD26997_1451

Subsystem: Pentose and glucuronate interconversions